AGORA2 Staphylococcus aureus subsp aureus CIG1500: CoA synthesis
Organism: Staphylococcus aureus subsp aureus CIG1500
11 reactions and 10 genes.

reaction | equation | compartment | EC | gene rule | PMID
ACPS1: acyl-carrier protein synthase | apoprotein + CoA -> acyl carrier protein + H+ + adenosine 3,5-bismonophosphate(4-) | cytosol | 2.7.8.7 | DH58_RS18705 | -
MOHMT: 3-methyl-2-oxobutanoate hydroxymethyltransferase | 3-methyl-2-oxobutanoate + H2O + 5,10-Methylenetetrahydrofolate -> 2-Dehydropantoate + 5,6,7,8-Tetrahydrofolate | cytosol | 2.1.2.11 | 931437.3.593.peg | -
DPR: 2-dehydropantoate 2-reductase | 2-Dehydropantoate + H+ + NADPH -> NADP+ + (R)-Pantoate | cytosol | 1.1.1.169 | 931437.3.446.peg or 931437.3.594.peg | -
PANTS: pantothenate synthase | beta-alanine + ATP + (R)-Pantoate -> AMP + H+ + (R)-Pantothenate + Diphosphate | cytosol | 6.3.2.1 | 931437.3.592.peg | -
PNTK: Pantothenate Kinase | ATP + (R)-Pantothenate -> D-4-Phosphopantothenate + ADP + H+ | cytosol | 2.7.1.33 | 931437.3.2895_8.peg | -
PPNCL3: Phosphopantothenate-Cysteine Ligase | D-4-Phosphopantothenate + ATP + L-cysteine -> N-((R)-4-Phosphopantothenoyl)-L-cysteine + AMP + H+ + Diphosphate | cytosol | 6.3.2.-, 6.3.2.5 | DH58_RS14175 | -
PPCDC: Phosphopantothenoylcysteine Decarboxylase | N-((R)-4-Phosphopantothenoyl)-L-cysteine + H+ -> CO2 + Pantetheine 4-phosphate | cytosol | 4.1.1.36 | 931437.3.1990.peg | -
PTPAT: Phosphopantetheine Adenylyltransferase (Ec 2.7.7.3) | ATP + H+ + Pantetheine 4-phosphate -> Dephospho-CoA + Diphosphate | cytosol | - | 931437.3.1702_15.peg | -
DPCOAK: Dephospho Coenzyme A Kinase | ATP + Dephospho-CoA -> ADP + CoA + H+ | cytosol | 2.7.1.24 | 931437.3.2568_12.peg | -
r0578: ATP:Pantothenate 4-Phosphotransferase | ATP + pantetheine <-> ADP + H+ + Pantetheine 4-phosphate | cytosol | 2.7.1.33 | 931437.3.2895_8.peg | -
r0671: (R)-4-Phosphopantothenate:L-Cysteine Ligase Ec:6.3.2.5 | D-4-Phosphopantothenate + CTP + L-cysteine -> N-((R)-4-Phosphopantothenoyl)-L-cysteine + CMP + H+ + Diphosphate | cytosol | 6.3.2.5 | 931437.3.1990.peg | -

Genes: DH58_RS18705, 931437.3.2568_12.peg, 931437.3.446.peg, 931437.3.594.peg, 931437.3.593.peg, 931437.3.592.peg, 931437.3.2895_8.peg, 931437.3.1990.peg, DH58_RS14175, 931437.3.1702_15.peg